Membrane Lipid Metabolism in Escherichia coli (genome 562.13753)
Subsystem of BiGGr 562_13753, a genome-scale metabolic model of Escherichia coli (genome 562.13753). It holds 29 reactions and 10 genes.
The model file names no subsystems; reactions are grouped by the subsystem or pathway that their identifiers have in BiGG, VMH, KEGG or MetaCyc, so a group may be only a fragment of its pathway.

reaction | equation | compartment | EC | gene rule | PMID
3-cis-2-trans-enoyl-CoA isomerase | oleoyl-CoA(4-) ⇌ trans-2-octadecenoyl-CoA(4-) | cytosol | 5.3.3.8 | MAILLFGJ_04584 | -
3-hydroxyacyl-CoA dehydratase (3-hydroxyoctadecanoyl-CoA) | (3S)-3-hydroxyoctadecanoyl-CoA(4-) ⇌ H2O + trans-2-octadecenoyl-CoA(4-) | cytosol | 4.2.1.134, 4.2.1.17 | MAILLFGJ_02965 or MAILLFGJ_04584 | -
3-cis-2-trans-enoyl-CoA isomerase | (9Z)-myristoleoyl-CoA(4-) ⇌ trans-tetradec-2-enoyl-CoA(4-) | cytosol | 5.3.3.8 | MAILLFGJ_04584 | -
3-hydroxyacyl-CoA dehydratase (3-hydroxytetradecanoyl-CoA) | (S)-3-hydroxytetradecanoyl-CoA(4-) ⇌ H2O + trans-tetradec-2-enoyl-CoA(4-) | cytosol | 4.2.1.17, 4.2.1.74 | MAILLFGJ_02965 or MAILLFGJ_04584 | -
3-cis-2-trans-enoyl-CoA isomerase | palmitoleoyl-CoA(4-) ⇌ (E)-hexadec-2-enoyl-CoA(4-) | cytosol | 5.3.3.8 | MAILLFGJ_04584 | -
3-hydroxyacyl-CoA dehydratase (3-hydroxyhexadecanoyl-CoA) | (S)-3-hydroxypalmitoyl-CoA(4-) ⇌ H2O + (E)-hexadec-2-enoyl-CoA(4-) | cytosol | 4.2.1.17, 4.2.1.74 | MAILLFGJ_02965 or MAILLFGJ_04584 | -
3-hydroxyacyl-CoA dehydratase (3-hydroxydecanoyl-CoA) | (S)-3-hydroxydecanoyl-CoA(4-) ⇌ trans-dec-2-enoyl-CoA(4-) + H2O | cytosol | 4.2.1.17, 4.2.1.74 | MAILLFGJ_02965 or MAILLFGJ_04584 | -
acetyl-CoA carboxylase | acetyl-CoA(4-) + ATP(4-) + hydrogencarbonate → ADP(3-) + hydron + malonyl-CoA(5-) + phosphate | cytosol | 6.4.1.2 | MAILLFGJ_02941 and MAILLFGJ_03984 and MAILLFGJ_03985 and MAILLFGJ_00691 | -
3-hydroxyacyl-CoA dehydrogenase (3-oxotetradecanoyl-CoA) | 3-oxotetradecanoyl-CoA(4-) + hydron + NADH(2-) ⇌ (S)-3-hydroxytetradecanoyl-CoA(4-) + NAD(1-) | cytosol | 1.1.1.211, 1.1.1.35 | MAILLFGJ_04584 or MAILLFGJ_02965 | -
3-hydroxyacyl-CoA dehydrogenase (3-oxodecanoyl-CoA) | 3-oxodecanoyl-CoA(4-) + hydron + NADH(2-) ⇌ (S)-3-hydroxydecanoyl-CoA(4-) + NAD(1-) | cytosol | 1.1.1.211, 1.1.1.35 | MAILLFGJ_04584 or MAILLFGJ_02965 | -
3-hydroxyacyl-CoA dehydrogenase (3-oxododecanoyl-CoA) | 3-oxolauroyl-CoA(4-) + hydron + NADH(2-) ⇌ (S)-3-hydroxylauroyl-CoA(4-) + NAD(1-) | cytosol | 1.1.1.211, 1.1.1.35 | MAILLFGJ_04584 or MAILLFGJ_02965 | -
3-hydroxyacyl-CoA dehydratase (3-hydroxydodecanoyl-CoA) | (S)-3-hydroxylauroyl-CoA(4-) ⇌ trans-dodec-2-enoyl-CoA(4-) + H2O | cytosol | 4.2.1.17, 4.2.1.74 | MAILLFGJ_02965 or MAILLFGJ_04584 | -
3-hydroxyacyl-CoA dehydrogenase (3-oxohexadecanoyl-CoA) | 3-oxopalmitoyl-CoA(4-) + hydron + NADH(2-) ⇌ (S)-3-hydroxypalmitoyl-CoA(4-) + NAD(1-) | cytosol | 1.1.1.211, 1.1.1.35 | MAILLFGJ_02965 or MAILLFGJ_04584 | -
3-hydroxyacyl-CoA dehydrogenase (acetoacetyl-CoA) | acetoacetyl-CoA(4-) + hydron + NADH(2-) ⇌ (S)-3-hydroxybutanoyl-CoA(4-) + NAD(1-) | cytosol | 1.1.1.35 | MAILLFGJ_04584 or MAILLFGJ_02965 | -
3-hydroxyacyl-CoA dehydratase (3-hydroxybutanoyl-CoA) | (S)-3-hydroxybutanoyl-CoA(4-) ⇌ crotonoyl-CoA(4-) + H2O | cytosol | 4.2.1.150, 4.2.1.17, 4.2.1.55 | MAILLFGJ_02965 or MAILLFGJ_04584 | -
3-hydroxyacyl-CoA dehydrogenase (3-oxohexanoyl-CoA) | 3-oxohexanoyl-CoA(4-) + hydron + NADH(2-) ⇌ (S)-3-hydroxyhexanoyl-CoA(4-) + NAD(1-) | cytosol | 1.1.1.211, 1.1.1.35 | MAILLFGJ_04584 or MAILLFGJ_02965 | -
3-hydroxyacyl-CoA dehydratase (3-hydroxyhexanoyl-CoA) | (S)-3-hydroxyhexanoyl-CoA(4-) ⇌ H2O + trans-hex-2-enoyl-CoA(4-) | cytosol | 4.2.1.17, 4.2.1.74 | MAILLFGJ_02965 or MAILLFGJ_04584 | -
3-hydroxyacyl-CoA dehydrogenase (3-oxooctanoyl-CoA) | 3-oxooctanoyl-CoA(4-) + hydron + NADH(2-) ⇌ (S)-3-hydroxyoctanoyl-CoA(4-) + NAD(1-) | cytosol | 1.1.1.211, 1.1.1.35 | MAILLFGJ_04584 or MAILLFGJ_02965 | -
3-hydroxyacyl-CoA dehydratase (3-hydroxyoctanoyl-CoA) | (S)-3-hydroxyoctanoyl-CoA(4-) ⇌ H2O + trans-oct-2-enoyl-CoA(4-) | cytosol | 4.2.1.17, 4.2.1.74 | MAILLFGJ_02965 or MAILLFGJ_04584 | -
3-hydroxyacyl-CoA dehydrogenase (3-oxooctadecanoyl-CoA), peroxisomal | 3-oxooctadecanoyl-CoA(4-) + hydron + NADH(2-) ⇌ (3S)-3-hydroxyoctadecanoyl-CoA(4-) + NAD(1-) | cytosol | 1.1.1.35 | MAILLFGJ_04584 or MAILLFGJ_02965 | -
acetyl-CoA C-acyltransferase (tetradecanoyl-CoA) (r) | acetyl-CoA(4-) + myristoyl-CoA(4-) ⇌ 3-oxopalmitoyl-CoA(4-) + coenzyme A(4-) | cytosol | - | MAILLFGJ_02966 or MAILLFGJ_04583 | -
acetyl-CoA C-acyltransferase (butanoyl-CoA) (r) | acetyl-CoA(4-) + butyryl-CoA(4-) ⇌ 3-oxohexanoyl-CoA(4-) + coenzyme A(4-) | cytosol | 2.3.1.16, 2.3.1.9 | MAILLFGJ_02966 or MAILLFGJ_04583 | -
acetyl-CoA C-acyltransferase (hexanoyl-CoA) (r) | acetyl-CoA(4-) + hexanoyl-CoA(4-) ⇌ 3-oxooctanoyl-CoA(4-) + coenzyme A(4-) | cytosol | 2.3.1.9 | MAILLFGJ_02966 or MAILLFGJ_04583 | -
acetyl-CoA C-acyltransferase (octanoyl-CoA) (r) | acetyl-CoA(4-) + octanoyl-CoA(4-) ⇌ 3-oxodecanoyl-CoA(4-) + coenzyme A(4-) | cytosol | 2.3.1.16, 2.3.1.9 | MAILLFGJ_02966 or MAILLFGJ_04583 | -
acetyl-CoA C-acyltransferase (decanoyl-CoA) (r) | acetyl-CoA(4-) + decanoyl-CoA(4-) ⇌ 3-oxolauroyl-CoA(4-) + coenzyme A(4-) | cytosol | 2.3.1.9 | MAILLFGJ_04583 or MAILLFGJ_02966 | -
acetyl-CoA C-acyltransferase (dodecanoyl-CoA) (r) | acetyl-CoA(4-) + lauroyl-CoA(4-) ⇌ 3-oxotetradecanoyl-CoA(4-) + coenzyme A(4-) | cytosol | - | MAILLFGJ_02966 or MAILLFGJ_04583 | -
acetyl-CoA C-acetyltransferase | 2 acetyl-CoA(4-) ⇌ acetoacetyl-CoA(4-) + coenzyme A(4-) | cytosol | 2.3.1.9 | MAILLFGJ_02853 or MAILLFGJ_02966 or MAILLFGJ_04583 | -
acetyl-CoA acyltransferase (hexadecanoyl-CoA), (r) | 3-oxooctadecanoyl-CoA(4-) + coenzyme A(4-) ⇌ acetyl-CoA(4-) + palmitoyl-CoA(4-) | cytosol | - | MAILLFGJ_02966 or MAILLFGJ_04583 | -
acetyl-CoA:oxalate CoA-transferase | acetyl-CoA(4-) + oxalate(2-) ⇌ acetate + oxalyl-CoA(5-) | cytosol | - | MAILLFGJ_02983 | -

Genes: MAILLFGJ_02965, MAILLFGJ_04584, MAILLFGJ_02941, MAILLFGJ_03984, MAILLFGJ_03985, MAILLFGJ_00691, MAILLFGJ_02966, MAILLFGJ_04583, MAILLFGJ_02853, MAILLFGJ_02983